iCW773-gai (maozhitao/AutoEnzModel): Alanine and Aspartate Metabolism
Organism: Corynebacterium glutamicum ATCC 13032
9 reactions and 7 genes.

reaction | equation | compartment | EC | gene rule | PMID
ALAR: alanine racemase | L-Alanine ⇌ D-Alanine | cytoplasm | 5.1.1.1 | cg0681 | -
DAAD: D-Amino acid dehydrogenase | H2O + D-Alanine + Flavin adenine dinucleotide oxidized → Pyruvate + Ammonium + Flavin adenine dinucleotide reduced | cytoplasm | 1.4.99.1 | cg3340 | -
ALATA_L: L-alanine transaminase | Pyruvate + L-Glutamate ⇌ L-Alanine + 2-Oxoglutarate | cytoplasm | 2.6.1.2 | cg3149 | -
ASPTA: aspartate transaminase | L-Aspartate + 2-Oxoglutarate ⇌ L-Glutamate + Oxaloacetate | cytoplasm | 2.6.1.1 | cg0294 | -
VPAMT: Valine-pyruvate aminotransferase | L-Alanine + 3-Methyl-2-oxobutanoate → Pyruvate + L-Valine | cytoplasm | 2.6.1.66 | cg3149 | -
ASNN: L-asparaginase | H2O + L-Asparagine → Ammonium + L-Aspartate | cytoplasm | 3.5.1.1 | cg2352 | -
ASPT: L-aspartase | L-Aspartate → Ammonium + Fumarate | cytoplasm | 4.3.1.1 | cg1697 | -
ASNS1: asparagine synthase (glutamine-hydrolysing) | ATP + H2O + L-Aspartate + L-Glutamine → H+ + AMP + Diphosphate + L-Asparagine + L-Glutamate | cytoplasm | 6.3.5.4 | cg2410 | -
ASNS2: asparagine synthetase | ATP + Ammonium + L-Aspartate → H+ + AMP + Diphosphate + L-Asparagine | cytoplasm | 6.3.1.1 | cg2410 | -

Genes: cg0681, cg2352, cg1697, cg0294, cg3340, cg2410, cg3149